A KEGG organism pathway
Organism: Paenibacillus sp. FSL H7-0737 (Prokaryotes > Bacteria > Bacilli > Paenibacillus)
Projected from a reference pathway through KEGG orthologs, so not all of it need apply to this organism.

Reaction sequence 1:
1. L-Aspartate => 4-Phospho-L-aspartate. ATP + L-Aspartate <=> ADP + 4-Phospho-L-aspartate (R00480, EC 2.7.2.4). Catalysed by aspartate kinase: H70737_21990, H70737_18535.
2. 4-Phospho-L-aspartate => L-Aspartate 4-semialdehyde. L-Aspartate 4-semialdehyde + Orthophosphate + NADP+ <=> 4-Phospho-L-aspartate + NADPH + H+ (R02291, EC 1.2.1.11). Catalysed by aspartate-semialdehyde dehydrogenase: H70737_12310.
3. L-Aspartate 4-semialdehyde <=> L-Homoserine. L-Homoserine + NAD+ <=> L-Aspartate 4-semialdehyde + NADH + H+ (R01773, EC 1.1.1.3). Catalysed by homoserine dehydrogenase: H70737_24125. Alternatively: L-Homoserine + NADP+ <=> L-Aspartate 4-semialdehyde + NADPH + H+ (R01775, EC 1.1.1.3). Catalysed by homoserine dehydrogenase: H70737_24125.
4. L-Homoserine => O-Phospho-L-homoserine. ATP + L-Homoserine <=> ADP + O-Phospho-L-homoserine (R01771, EC 2.7.1.39). Catalysed by homoserine kinase: H70737_24120; homoserine kinase type II: H70737_04400.
5. O-Phospho-L-homoserine => L-Threonine. O-Phospho-L-homoserine + H2O <=> L-Threonine + Orthophosphate (R01466, EC 4.2.3.1). Catalysed by threonine synthase: H70737_04410.

Reaction sequence 2:
1. 3-Phospho-D-glycerate <=> 3-Phosphonooxypyruvate. 3-Phospho-D-glycerate + NAD+ <=> 3-Phosphonooxypyruvate + NADH + H+ (R01513, EC 1.1.1.95). Catalysed by D-3-phosphoglycerate dehydrogenase / 2-oxoglutarate reductase: H70737_21290.
2. 3-Phosphonooxypyruvate <=> O-Phospho-L-serine. O-Phospho-L-serine + 2-Oxoglutarate <=> 3-Phosphonooxypyruvate + L-Glutamate (R04173, EC 2.6.1.52). Catalysed by phosphoserine aminotransferase: H70737_08340.
3. O-Phospho-L-serine => L-Serine. O-Phospho-L-serine + H2O <=> L-Serine + Orthophosphate (R00582, EC 3.1.3.3). Catalysed by phosphoserine phosphatase: H70737_16785.

Reaction sequence 3:
1. Glycine + Lipoylprotein <=> [Protein]-S8-aminomethyldihydrolipoyllysine + CO2 (R03425, EC 1.4.4.2). Catalysed by glycine cleavage system P protein (glycine dehydrogenase) subunit 1: H70737_27950; glycine cleavage system P protein (glycine dehydrogenase) subunit 2: H70737_27955.
2. [Protein]-S8-aminomethyldihydrolipoyllysine + Tetrahydrofolate <=> Dihydrolipoylprotein + 5,10-Methylenetetrahydrofolate + Ammonia (R04125, EC 2.1.2.10). Catalysed by glycine cleavage system T protein (aminomethyltransferase): H70737_27945.
3. Dihydrolipoylprotein => Lipoylprotein. Dihydrolipoylprotein + NAD+ <=> Lipoylprotein + NADH + H+ (R03815, EC 1.8.1.4). Catalysed by dihydrolipoyl dehydrogenase: H70737_21750, H70737_16675, H70737_03875.
4. From the substrate of step 2: Glycine + Tetrahydrofolate => Ammonia + 5,10-Methylenetetrahydrofolate. Glycine + Tetrahydrofolate + NAD+ <=> 5,10-Methylenetetrahydrofolate + Ammonia + CO2 + NADH + H+ (R01221, EC 1.4.1.27). Catalysed by glycine cleavage system P protein (glycine dehydrogenase) subunit 1: H70737_27950; glycine cleavage system P protein (glycine dehydrogenase) subunit 2: H70737_27955; dihydrolipoyl dehydrogenase: H70737_21750, H70737_16675, H70737_03875; glycine cleavage system T protein (aminomethyltransferase): H70737_27945; glycine cleavage system H protein: H70737_27940.

Reaction sequence 4 (genes listed for only part of it):
1. Betaine => N,N-Dimethylglycine. Reaction R13016. No gene is listed for this step.
2. N,N-Dimethylglycine => Sarcosine. Reaction R01564 or R01565 or R13028. No gene is listed for this step.
3. Sarcosine => Glycine. Sarcosine + H2O + Oxygen <=> Glycine + Formaldehyde + Hydrogen peroxide (R00610, EC 1.5.3.1). Catalysed by sarcosine oxidase: H70737_14865.
4. Glycine <=> L-Serine. 5,10-Methylenetetrahydrofolate + Glycine + H2O <=> Tetrahydrofolate + L-Serine (R00945, EC 2.1.2.1). Catalysed by glycine hydroxymethyltransferase: H70737_28500.
5. L-Serine => Pyruvate. L-Serine <=> Pyruvate + Ammonia (R00220, EC 4.3.1.17, 4.3.1.19). Catalysed by L-serine dehydratase: H70737_02295, H70737_02300; threonine dehydratase: H70737_03405.

Further reactions:
  Glycine <=> Glyoxylate. Glycine + 2-Oxoglutarate <=> Glyoxylate + L-Glutamate (R00372, EC 2.6.1.44). Catalysed by alanine-glyoxylate transaminase / (R)-3-amino-2-methylpropionate-pyruvate transaminase: H70737_02520.
  L-Threonine => 2-Oxobutanoate. L-Threonine <=> 2-Oxobutanoate + Ammonia (R00996, EC 4.3.1.19). Catalysed by threonine dehydratase: H70737_03405.
  L-Serine => Phosphatidylserine. CDP-diacylglycerol + L-Serine <=> CMP + Phosphatidylserine (R01800, EC 2.7.8.8). Catalysed by CDP-diacylglycerol---serine O-phosphatidyltransferase: H70737_27695, H70737_08795.
  L-Serine => L-Tryptophan. L-Serine + Indoleglycerol phosphate <=> L-Tryptophan + D-Glyceraldehyde 3-phosphate + H2O (R02722, EC 4.2.1.20). Catalysed by tryptophan synthase alpha chain: H70737_21070; tryptophan synthase beta chain: H70737_21075.
  D-Glycerate => 2-Phospho-D-glycerate. D-Glycerate + ATP <=> 2-Phospho-D-glycerate + ADP (R08572, EC 2.7.1.165). Catalysed by glycerate 2-kinase: H70737_29345.
  2-Phospho-D-glycerate <=> 3-Phospho-D-glycerate (R01518, EC 5.4.2.11, 5.4.2.12). Catalysed by 2,3-bisphosphoglycerate-dependent phosphoglycerate mutase: H70737_05665, gpmA (H70737_25290), H70737_11115; 2,3-bisphosphoglycerate-independent phosphoglycerate mutase: H70737_01010; 2,3-bisphosphoglycerate-dependent phosphoglycerate mutase: H70737_05480, H70737_10380.

The pathway described above: Glycine, serine and threonine metabolism - Paenibacillus sp. FSL H7-0737
KEGG pathway paej00260
Class: Metabolism > Amino acid metabolism

Serine is derived from 3-phospho-D-glycerate, an intermediate of glycolysis, and glycine is derived from serine. Threonine is an essential amino acid, which animals cannot synthesize. In bacteria and plants, threonine is derived from aspartate.

Modules complete in this genome:
  Serine biosynthesis, glycerate-3P => serine (M00020)
  Threonine biosynthesis, aspartate => homoserine => threonine (M00018)
  Glycine cleavage system (M00621)
